AGORA2 Ruminococcaceae nov ERR1022336: Thiamine metabolism
Organism: Ruminococcaceae nov ERR1022336
7 reactions and 9 genes.

- ATP + L-cysteine + 1-deoxy-D-xylulose 5-phosphate + L-tyrosine => 4-Hydroxy-benzyl alcohol + 4-Methyl-5-(2-phosphoethyl)-thiazole + L-alanine + AMP + CO2 + H2O + H+ + Diphosphate in the cytosol. thiazole phosphate synthesis, encoded by unknown gene and (ERR1022336.contigs.RAST.CDS.163 or ERR1022336.contigs.RAST.CDS.1157 or ERR1022336.contigs.RAST.CDS.2353 or ERR1022336.contigs.RAST.CDS.331) and unknown genes.
- 2-Methyl-4-amino-5-hydroxymethylpyrimidine diphosphate + 4-Methyl-5-(2-phosphoethyl)-thiazole + H+ => Diphosphate + Thiamin monophosphate in the cytosol. thiamine-phosphate diphosphorylase (EC 2.5.1.3), encoded by ERR1022336.contigs.RAST.CDS.2956.
- ATP + Thiamin => AMP + H+ + Thiamine diphosphate in the cytosol. Thiamin Pyrophosphokinase (Ec 2.7.6.2), encoded by ERR1022336.contigs.RAST.CDS.162.
- H2O + Thiamin => 4-Amino-5-hydroxymethyl-2-methylpyrimidine + 4-Methyl-5-(2-hydroxyethyl)-thiazole + H+ in the cytosol. thiaminase (EC 3.5.99.2), encoded by ERR1022336.contigs.RAST.CDS.2961.
- 4-Amino-5-hydroxymethyl-2-methylpyrimidine + ATP => 4-Amino-2-methyl-5-phosphomethylpyrimidine + ADP + H+ in the cytosol. hydroxymethylpyrimidine kinase (ATP) (EC 2.7.1.49), encoded by ERR1022336.contigs.RAST.CDS.2959.
- 4-Amino-2-methyl-5-phosphomethylpyrimidine + ATP => 2-Methyl-4-amino-5-hydroxymethylpyrimidine diphosphate + ADP in the cytosol. phosphomethylpyrimidine kinase (EC 2.7.4.7), encoded by ERR1022336.contigs.RAST.CDS.2959.
- 4-Methyl-5-(2-hydroxyethyl)-thiazole + ATP => 4-Methyl-5-(2-phosphoethyl)-thiazole + ADP + H+ in the cytosol. hydroxyethylthiazole kinase (EC 2.7.1.50), encoded by ERR1022336.contigs.RAST.CDS.2955.

Genes: ERR1022336.contigs.RAST.CDS.2955, ERR1022336.contigs.RAST.CDS.2959, ERR1022336.contigs.RAST.CDS.163, ERR1022336.contigs.RAST.CDS.1157, ERR1022336.contigs.RAST.CDS.2353, ERR1022336.contigs.RAST.CDS.331, ERR1022336.contigs.RAST.CDS.162, ERR1022336.contigs.RAST.CDS.2961, ERR1022336.contigs.RAST.CDS.2956